CDP-diacylglycerol biosynthesis III in Coprococcus eutactus ATCC 27759
Subsystem of Generated by homology with MetaCyc database (JunGeng/Microbiota-D3), a genome-scale metabolic model of Coprococcus eutactus ATCC 27759. It holds 4 reactions and 4 genes.

1. glycerol-3-phosphate dehydrogenase (GLYC3PDEHYDROGBIOSYN-RXN), EC 1.1.1.94
   glycerone phosphate + NADH-P-OR-NOP + H+ -> sn-glycerol 3-phosphate + NAD(P)+  (system)
   Genes: NQ536_RS06870 [WP_004850827.1]

2. phosphate acyltransferase (RXN-9590)
   Acyl-[acyl-carrier protein] + phosphate <-> Acyl carrier protein + Acyl-Phosphates  (system)
   Genes: plsX [WP_022058976.1]

3. 1-acylglycerol-3-phosphate acyltransferase;lysophosphatidate acyltransferase;acyl-[acp]:1-acyl-sn-glycerol-3-phosphate 2-O-acyltransferase;1-acyl-sn-gylcerol-3-phosphate acyl transferase (1-ACYLGLYCEROL-3-P-ACYLTRANSFER-RXN), EC 2.3.1.51
   Acyl-[acyl-carrier protein] + ACYL-SN-GLYCEROL-3P -> Acyl carrier protein + 1-acyl-2-hexadecenoyl-sn-glycero-3-phosphate  (system)
   Genes: WP_081445866.1

4. phosphatidate cytidylyltransferase;CTP:phosphatidate cytidyltransferase;CDP-diacylglycerol synthase (CDPDIGLYSYN-RXN), EC 2.7.7.41
   CTP + 1-acyl-2-hexadecenoyl-sn-glycero-3-phosphate + H+ -> CDP-DAG + diphosphate  (system)
   Genes: WP_044998334.1

Genes: NQ536_RS06870, WP_044998334.1, plsX, WP_081445866.1